ecModel_batch (SysBioChalmers/EnzymeConstrained_humanModels): Glycerophospholipid metabolism (part 1 of 2)
Organism: Homo sapiens
296 reactions and 66 genes.

reaction | equation | compartment | EC | gene rule | PMID
HMR_7597 | alkyl-glycerone-3-phosphate + fatty acid-LD-TG2 pool → 2-acyl-1-alkyl-sn-glycero-3-phosphate + H2O | cytosol | - | - | -
HMR_7601 | 1-alkyl-2-acylglycerophosphoethanolamine + H+ + NADPH + O2 → 2 H2O + NADP+ + O-1-alk-1-enyl-2-acyl-sn-glycero-3-phosphoethanolamine | cytosol | 1.14.99.19 | - | -
arm_HMR_0448: (arm) | ATP + glycerol → pmet_HMR_0448 | mitochondria | - | GK5 or GK | -
HMR_0448No1: (No1) | pmet_HMR_0448 [mitochondria] + 1.6633e-07 prot_Q6ZS86 [extracellular] → ADP [mitochondria] + H+ [mitochondria] + sn-glycerol-3-phosphate [mitochondria] | several | - | GK5 | -
arm_HMR_0579: (arm) | acyl-CoA-CL pool + sn-glycerol-3-phosphate → pmet_HMR_0579 | mitochondria | - | GPAM or GPAT3 or GPAT4 | -
HMR_0579No1: (No1) | 0.0030259 prot_Q9HCL2 [extracellular] + pmet_HMR_0579 [mitochondria] → 1-acylglycerol-3P-CL pool [mitochondria] + CoA [mitochondria] | several | - | GPAM | -
arm_HMR_0580: (arm) | 1-acylglycerol-3P-CL pool + acyl-CoA-CL pool → pmet_HMR_0580 | mitochondria | - | ABHD5 or AGPAT4 or MBOAT2 or AGPAT5 or AGPAT3 or AGPAT2 or MBOAT1 or LCLAT1 or AGPAT1 | -
HMR_0580No1: (No1) | 1.4172e-07 prot_Q8WTS1 [extracellular] + pmet_HMR_0580 [mitochondria] → CoA [mitochondria] + phosphatidate-CL pool [mitochondria] | several | - | ABHD5 | -
arm_HMR_0581: (arm) | CTP + H+ + phosphatidate-CL pool → pmet_HMR_0581 | mitochondria | - | CDS2 or CDS1 | -
HMR_0581No1: (No1) | pmet_HMR_0581 [mitochondria] + 3.1141e-05 prot_O95674 [extracellular] → CDP-diacylglycerol-CL pool [mitochondria] + PPi [mitochondria] | several | - | CDS2 | -
HMR_0582No1: (No1) | CDP-diacylglycerol-CL pool [mitochondria] + sn-glycerol-3-phosphate [mitochondria] + 2.3148e-05 prot_Q32NB8 [extracellular] → CMP [mitochondria] + PGP-CL pool [mitochondria] | several | - | PGS1 | -
HMR_0584 | H2O + PGP-CL pool → PG-CL pool + Pi | mitochondria | 3.1.3.27 | - | -
HMR_0586No1: (No1) | CDP-diacylglycerol-CL pool [mitochondria] + PG-CL pool [mitochondria] + 67.7507 prot_Q9UJA2 [extracellular] → CL pool [mitochondria] + CMP [mitochondria] | several | - | CRLS1 | -
HMR_0581No2: (No2) | pmet_HMR_0581 [mitochondria] + 3.1141e-05 prot_Q92903 [extracellular] → CDP-diacylglycerol-CL pool [mitochondria] + PPi [mitochondria] | several | - | CDS1 | -
HMR_0580No2: (No2) | 1.4172e-07 prot_Q9NRZ5 [extracellular] + pmet_HMR_0580 [mitochondria] → CoA [mitochondria] + phosphatidate-CL pool [mitochondria] | several | - | AGPAT4 | -
HMR_0580No3: (No3) | 1.4172e-07 prot_Q6ZWT7 [extracellular] + pmet_HMR_0580 [mitochondria] → CoA [mitochondria] + phosphatidate-CL pool [mitochondria] | several | - | MBOAT2 | -
HMR_0580No4: (No4) | 1.4172e-07 prot_Q9NUQ2 [extracellular] + pmet_HMR_0580 [mitochondria] → CoA [mitochondria] + phosphatidate-CL pool [mitochondria] | several | - | AGPAT5 | -
HMR_0580No5: (No5) | 1.4172e-07 prot_Q9NRZ7 [extracellular] + pmet_HMR_0580 [mitochondria] → CoA [mitochondria] + phosphatidate-CL pool [mitochondria] | several | - | AGPAT3 | -
HMR_0580No6: (No6) | 1.4172e-07 prot_O15120 [extracellular] + pmet_HMR_0580 [mitochondria] → CoA [mitochondria] + phosphatidate-CL pool [mitochondria] | several | - | AGPAT2 | -
HMR_0580No7: (No7) | 1.4172e-07 prot_Q6ZNC8 [extracellular] + pmet_HMR_0580 [mitochondria] → CoA [mitochondria] + phosphatidate-CL pool [mitochondria] | several | - | MBOAT1 | -
HMR_0580No8: (No8) | 1.4172e-07 prot_Q6UWP7 [extracellular] + pmet_HMR_0580 [mitochondria] → CoA [mitochondria] + phosphatidate-CL pool [mitochondria] | several | - | LCLAT1 | -
HMR_0580No9: (No9) | 1.4172e-07 prot_Q99943 [extracellular] + pmet_HMR_0580 [mitochondria] → CoA [mitochondria] + phosphatidate-CL pool [mitochondria] | several | - | AGPAT1 | -
HMR_0579No2: (No2) | 0.0030259 prot_Q53EU6 [extracellular] + pmet_HMR_0579 [mitochondria] → 1-acylglycerol-3P-CL pool [mitochondria] + CoA [mitochondria] | several | - | GPAT3 | -
HMR_0579No3: (No3) | 0.0030259 prot_Q86UL3 [extracellular] + pmet_HMR_0579 [mitochondria] → 1-acylglycerol-3P-CL pool [mitochondria] + CoA [mitochondria] | several | - | GPAT4 | -
HMR_0448No2: (No2) | pmet_HMR_0448 [mitochondria] + 1.6633e-07 prot_P32189 [extracellular] → ADP [mitochondria] + H+ [mitochondria] + sn-glycerol-3-phosphate [mitochondria] | several | - | GK | -
arm_HMR_0450: (arm) | ATP + glycerol → pmet_HMR_0450 | cytosol | - | GK5 or GK | -
HMR_0450No1: (No1) | 1.6633e-07 prot_Q6ZS86 [extracellular] + pmet_HMR_0450 [cytosol] → ADP [cytosol] + H+ [cytosol] + sn-glycerol-3-phosphate [cytosol] | several | - | GK5 | -
HMR_0483No1: (No1) | sn-glycerol-3-phosphate [cytosol] + ubiquinone [mitochondria] + 8.3417e-06 prot_P43304 [extracellular] → DHAP [cytosol] + ubiquinol [mitochondria] | several | - | GPD2 | -
HMR_0479No1: (No1) | DHAP [cytosol] + H+ [cytosol] + NADH [cytosol] + 1.1574e-06 prot_Q8N335 [extracellular] → NAD+ [cytosol] + sn-glycerol-3-phosphate [cytosol] | several | - | GPD1L | -
HMR_0482No1: (No1) | FAD [cytosol] + sn-glycerol-3-phosphate [cytosol] + 8.3417e-06 prot_P43304 [extracellular] → DHAP [cytosol] + FADH2 [cytosol] | several | - | GPD2 | -
PGPPTNo1: Phosphatidyl-CMP: Glycerophosphate Phosphatidyltransferase (No1) | CDP-diacylglycerol-LD-PI pool [cytosol] + sn-glycerol-3-phosphate [cytosol] + 2.3148e-05 prot_Q32NB8 [extracellular] → CMP [cytosol] + H+ [cytosol] + PGP-CL pool [cytosol] | several | - | PGS1 | -
PGPP_hsNo1: Phosphatidylglycerol Phosphate Phosphatase (Homo Sapiens) (No1) | H2O [cytosol] + PGP-CL pool [cytosol] + 1.0767e-06 prot_Q8WUK0 [extracellular] → Pi [cytosol] + PG-CL pool [cytosol] | several | - | PTPMT1 | -
CLS_hsNo1: Cardiolipin Synthase (Homo Sapiens) (No1) | CDP-diacylglycerol-LD-PI pool [cytosol] + PG-CL pool [cytosol] + 67.7507 prot_Q9UJA2 [extracellular] → CL pool [cytosol] + CMP [cytosol] + H+ [cytosol] | several | - | CRLS1 | -
HMR_0450No2: (No2) | 1.6633e-07 prot_P32189 [extracellular] + pmet_HMR_0450 [cytosol] → ADP [cytosol] + H+ [cytosol] + sn-glycerol-3-phosphate [cytosol] | several | - | GK | -
HMR_0481No1: (No1) | DHAP [peroxisome] + H+ [peroxisome] + NADH [peroxisome] + 1.1574e-06 prot_Q8N335 [extracellular] → NAD+ [peroxisome] + sn-glycerol-3-phosphate [peroxisome] | several | - | GPD1L | -
arm_HMR_0589: (arm) | 1-acylglycerol-3P-LD-PC pool + acyl-CoA-LD-PC pool → pmet_HMR_0589 | cytosol | - | ABHD5 or AGPAT4 or MBOAT2 or AGPAT5 or AGPAT3 or AGPAT2 or MBOAT1 or LCLAT1 or AGPAT1 | -
HMR_0589No1: (No1) | 1.4172e-07 prot_Q8WTS1 [extracellular] + pmet_HMR_0589 [cytosol] → CoA [cytosol] + phosphatidate-LD-PC pool [cytosol] | several | - | ABHD5 | -
arm_HMR_0597: (arm) | H2O + phosphatidate-LD-PC pool → pmet_HMR_0597 | cytosol | - | PLPP1 or LPIN2 or PLPPR2 or LPIN1 or PLPP5 | -
HMR_0597No1: (No1) | 7.8468e-07 prot_O14494 [extracellular] + pmet_HMR_0597 [cytosol] → 1,2-diacylglycerol-LD-PC pool [cytosol] + Pi [cytosol] | several | - | PLPP1 | -
HMR_0625No1: (No1) | 1,2-diacylglycerol-LD-PC pool [cytosol] + CDP-choline [cytosol] + H+ [cytosol] + 0.0046975 prot_Q9Y6K0 [extracellular] → CMP [cytosol] + PC-LD pool [cytosol] | several | - | CEPT1 | -
HMR_0623No1: (No1) | PC-LD pool [cytosol] + serine [cytosol] + 0.00033333 prot_P48651 [extracellular] → choline [cytosol] + PS-LD pool [cytosol] | several | - | PTDSS1 | -
arm_HMR_0636: (arm) | ATP + choline → pmet_HMR_0636 | cytosol | - | CHKB or CHKA | -
HMR_0636No1: (No1) | pmet_HMR_0636 [cytosol] + 3.6155e-06 prot_Q9Y259 [extracellular] → ADP [cytosol] + H+ [cytosol] + phosphocholine [cytosol] | several | - | CHKB | -
HMR_0638No1: (No1) | CTP [cytosol] + H+ [cytosol] + phosphocholine [cytosol] + 8.3417e-06 prot_P49585 [extracellular] → CDP-choline [cytosol] + PPi [cytosol] | several | - | PCYT1A | -
HMR_0468No1: (No1) | 1,2-diacylglycerol-bile-PC pool [cytosol] + CDP-choline [cytosol] + H+ [cytosol] + 0.0046975 prot_Q9Y6K0 [extracellular] → bile-PC pool [cytosol] + CMP [cytosol] | several | - | CEPT1 | -
HMR_0636No2: (No2) | pmet_HMR_0636 [cytosol] + 3.6155e-06 prot_P35790 [extracellular] → ADP [cytosol] + H+ [cytosol] + phosphocholine [cytosol] | several | - | CHKA | -
HMR_0627No1: (No1) | H+ [cytosol] + PS-LD pool [cytosol] + 0.0052083 prot_Q9UG56 [extracellular] → CO2 [cytosol] + PE-LD pool [cytosol] | several | - | PISD | -
HMR_0622No1: (No1) | PE-LD pool [cytosol] + serine [cytosol] + 0.00033333 prot_Q9BVG9 [extracellular] → ethanolamine [cytosol] + PS-LD pool [cytosol] | several | - | PTDSS2 | -
arm_HMR_0648: (arm) | ATP + ethanolamine → pmet_HMR_0648 | cytosol | - | CHKB or CHKA or ETNK1 | -
HMR_0648No1: (No1) | 5.1071e-06 prot_Q9Y259 [extracellular] + pmet_HMR_0648 [cytosol] → ADP [cytosol] + ethanolamine-phosphate [cytosol] + H+ [cytosol] | several | - | CHKB | -
HMR_0651No1: (No1) | CTP [cytosol] + ethanolamine-phosphate [cytosol] + H+ [cytosol] + 0.0011111 prot_Q99447 [extracellular] → CDP-ethanolamine [cytosol] + PPi [cytosol] | several | - | PCYT2 | -
arm_HMR_0614: (arm) | 1,2-diacylglycerol-LD-PE pool + CDP-ethanolamine → pmet_HMR_0614 | cytosol | - | CEPT1 or SELENOI | -
HMR_0614No1: (No1) | 0.0046975 prot_Q9Y6K0 [extracellular] + pmet_HMR_0614 [cytosol] → CMP [cytosol] + PE-LD pool [cytosol] | several | - | CEPT1 | -
arm_HMR_0642: (arm) | H2O + PE-LD pool → pmet_HMR_0642 | cytosol | - | PLD1 or PLD3 or PLD2 | -
HMR_0642No1: (No1) | 0.00029869 prot_Q13393 [extracellular] + pmet_HMR_0642 [cytosol] → ethanolamine [cytosol] + phosphatidate-LD-PE pool [cytosol] | several | - | PLD1 | -
arm_HMR_0598: (arm) | H2O + phosphatidate-LD-PE pool → pmet_HMR_0598 | cytosol | - | PLPP1 or LPIN2 or PLPPR2 or LPIN1 or PLPP5 | -
HMR_0598No1: (No1) | 7.8468e-07 prot_O14494 [extracellular] + pmet_HMR_0598 [cytosol] → 1,2-diacylglycerol-LD-PE pool [cytosol] + Pi [cytosol] | several | - | PLPP1 | -
HMR_0598No2: (No2) | 7.8468e-07 prot_Q92539 [extracellular] + pmet_HMR_0598 [cytosol] → 1,2-diacylglycerol-LD-PE pool [cytosol] + Pi [cytosol] | several | - | LPIN2 | -
HMR_0598No3: (No3) | 7.8468e-07 prot_Q96GM1 [extracellular] + pmet_HMR_0598 [cytosol] → 1,2-diacylglycerol-LD-PE pool [cytosol] + Pi [cytosol] | several | - | PLPPR2 | -
HMR_0598No4: (No4) | 7.8468e-07 prot_Q14693 [extracellular] + pmet_HMR_0598 [cytosol] → 1,2-diacylglycerol-LD-PE pool [cytosol] + Pi [cytosol] | several | - | LPIN1 | -
HMR_0598No5: (No5) | 7.8468e-07 prot_Q8NEB5 [extracellular] + pmet_HMR_0598 [cytosol] → 1,2-diacylglycerol-LD-PE pool [cytosol] + Pi [cytosol] | several | - | PLPP5 | -
HMR_0642No2: (No2) | 0.00029869 prot_Q8IV08 [extracellular] + pmet_HMR_0642 [cytosol] → ethanolamine [cytosol] + phosphatidate-LD-PE pool [cytosol] | several | - | PLD3 | -
HMR_0642No3: (No3) | 0.00029869 prot_O14939 [extracellular] + pmet_HMR_0642 [cytosol] → ethanolamine [cytosol] + phosphatidate-LD-PE pool [cytosol] | several | - | PLD2 | -
arm_HMR_0643: (arm) | H2O + PE-LD pool → pmet_HMR_0643 | cytosol | - | PLA2G4C or PLA2G12A or JMJD7-PLA2G4B or PLAAT3 or PLA2G6 or PLA2G4B | -
HMR_0643No1: (No1) | 1.3275e-08 prot_Q9UP65 [extracellular] + pmet_HMR_0643 [cytosol] → 1-acyl-PE pool [cytosol] + fatty acid-LD-PE pool [cytosol] | several | - | PLA2G4C | -
arm_HMR_0644: (arm) | 1-acyl-PE pool + acyl-CoA-LD-PE pool → pmet_HMR_0644 | cytosol | - | LPCAT3 or LPCAT1 or LPCAT4 | -
HMR_0644No1: (No1) | 0.00038389 prot_Q6P1A2 [extracellular] + pmet_HMR_0644 [cytosol] → CoA [cytosol] + PE-LD pool [cytosol] | several | - | LPCAT3 | -
HMR_0653No1: (No1) | PE-LD pool [cytosol] + SAM [cytosol] + 9.7012e-06 prot_Q9UBM1 [extracellular] → PE-NME-LD pool [cytosol] + SAH [cytosol] | several | - | PEMT | -
HMR_0654No1: (No1) | PE-NME-LD pool [cytosol] + SAM [cytosol] + 9.7012e-06 prot_Q9UBM1 [extracellular] → H+ [cytosol] + PPE-NME2-LD pool [cytosol] + SAH [cytosol] | several | - | PEMT | -
HMR_0657No1: (No1) | H+ [cytosol] + PPE-NME2-LD pool [cytosol] + SAM [cytosol] + 9.7012e-06 prot_Q9UBM1 [extracellular] → PC-LD pool [cytosol] + SAH [cytosol] | several | - | PEMT | -
arm_HMR_0629: (arm) | H2O + PC-LD pool → pmet_HMR_0629 | cytosol | - | PLD1 or PLD3 or PLD2 | -
HMR_0629No1: (No1) | pmet_HMR_0629 [cytosol] + 0.00029869 prot_Q13393 [extracellular] → choline [cytosol] + phosphatidate-LD-PC pool [cytosol] | several | - | PLD1 | -
HMR_0629No2: (No2) | pmet_HMR_0629 [cytosol] + 0.00029869 prot_Q8IV08 [extracellular] → choline [cytosol] + phosphatidate-LD-PC pool [cytosol] | several | - | PLD3 | -
HMR_0629No3: (No3) | pmet_HMR_0629 [cytosol] + 0.00029869 prot_O14939 [extracellular] → choline [cytosol] + phosphatidate-LD-PC pool [cytosol] | several | - | PLD2 | -
arm_HMR_0630: (arm) | H2O + PC-LD pool → pmet_HMR_0630 | cytosol | - | PLA2G4C or PLA2G12A or JMJD7-PLA2G4B or PLAAT3 or PLA2G6 or PLA2G4B | -
HMR_0630No1: (No1) | 1.3275e-08 prot_Q9UP65 [extracellular] + pmet_HMR_0630 [cytosol] → 2-lysolecithin pool [cytosol] + fatty acid-LD-PC pool [cytosol] | several | - | PLA2G4C | -
arm_HMR_0632: (arm) | 2-lysolecithin pool + acyl-CoA-LD-PC pool → pmet_HMR_0632 | cytosol | - | LPCAT3 or LPCAT1 or LPCAT4 | -
HMR_0632No1: (No1) | 0.00038389 prot_Q6P1A2 [extracellular] + pmet_HMR_0632 [cytosol] → CoA [cytosol] + PC-LD pool [cytosol] | several | - | LPCAT3 | -
HMR_0634No1: (No1) | cholesterol [cytosol] + PC-LD pool [cytosol] + 3.3102e-06 prot_P04180 [extracellular] → 2-lysolecithin pool [cytosol] + cholesterol-ester pool [cytosol] | several | - | LCAT | -
arm_HMR_0633: (arm) | 2-lysolecithin pool + H2O → pmet_HMR_0633 | cytosol | - | LYPLA2 or PNPLA6 or PLA2G15 or LYPLA1 or PNPLA8 | -
HMR_0633No1: (No1) | pmet_HMR_0633 [cytosol] + 1.5964e-07 prot_O95372 [extracellular] → fatty acid-LD-PC pool [cytosol] + sn-glycerol-3-PC [cytosol] | several | - | LYPLA2 | -
HMR_0635No1: (No1) | H2O [cytosol] + sn-glycerol-3-PC [cytosol] + 1.2626e-06 prot_Q9NPB8 [extracellular] → choline [cytosol] + H+ [cytosol] + sn-glycerol-3-phosphate [cytosol] | several | - | GPCPD1 | -
GPDDACHOLNo1: Glycerophosphocholine Phosphodiesterase (No1) | H2O [cytosol] + sn-glycerol-3-PC [cytosol] + 1.2626e-06 prot_Q9NPB8 [extracellular] → choline [cytosol] + H+ [cytosol] + Glycerol 2-Phosphate [cytosol] | several | - | GPCPD1 | -
HMR_0633No2: (No2) | pmet_HMR_0633 [cytosol] + 4.6962e-06 prot_Q8IY17 [extracellular] → fatty acid-LD-PC pool [cytosol] + sn-glycerol-3-PC [cytosol] | several | - | PNPLA6 | -
HMR_0633No3: (No3) | 1.4172e-07 prot_Q8NCC3 [extracellular] + pmet_HMR_0633 [cytosol] → fatty acid-LD-PC pool [cytosol] + sn-glycerol-3-PC [cytosol] | several | - | PLA2G15 | -
HMR_0633No4: (No4) | pmet_HMR_0633 [cytosol] + 1.5964e-07 prot_O75608 [extracellular] → fatty acid-LD-PC pool [cytosol] + sn-glycerol-3-PC [cytosol] | several | - | LYPLA1 | -
HMR_0633No5: (No5) | pmet_HMR_0633 [cytosol] + 4.6962e-06 prot_Q9NP80 [extracellular] → fatty acid-LD-PC pool [cytosol] + sn-glycerol-3-PC [cytosol] | several | - | PNPLA8 | -
HMR_0632No2: (No2) | 0.00038389 prot_Q8NF37 [extracellular] + pmet_HMR_0632 [cytosol] → CoA [cytosol] + PC-LD pool [cytosol] | several | - | LPCAT1 | -
HMR_0632No3: (No3) | 0.00038389 prot_Q643R3 [extracellular] + pmet_HMR_0632 [cytosol] → CoA [cytosol] + PC-LD pool [cytosol] | several | - | LPCAT4 | -
HMR_0630No2: (No2) | 1.3275e-08 prot_Q9BZM1 [extracellular] + pmet_HMR_0630 [cytosol] → 2-lysolecithin pool [cytosol] + fatty acid-LD-PC pool [cytosol] | several | - | PLA2G12A | -
HMR_0630No3: (No3) | 0.00025253 prot_P53816 [extracellular] + pmet_HMR_0630 [cytosol] → 2-lysolecithin pool [cytosol] + fatty acid-LD-PC pool [cytosol] | several | - | PLAAT3 | -
HMR_0630No4: (No4) | 1.3275e-08 prot_O60733 [extracellular] + pmet_HMR_0630 [cytosol] → 2-lysolecithin pool [cytosol] + fatty acid-LD-PC pool [cytosol] | several | - | PLA2G6 | -
HMR_0630No5: (No5) | 1.3275e-08 prot_P0C869 [extracellular] + pmet_HMR_0630 [cytosol] → 2-lysolecithin pool [cytosol] + fatty acid-LD-PC pool [cytosol] | several | - | PLA2G4B | -
HMR_0644No2: (No2) | 0.00038389 prot_Q8NF37 [extracellular] + pmet_HMR_0644 [cytosol] → CoA [cytosol] + PE-LD pool [cytosol] | several | - | LPCAT1 | -
HMR_0644No3: (No3) | 0.00038389 prot_Q643R3 [extracellular] + pmet_HMR_0644 [cytosol] → CoA [cytosol] + PE-LD pool [cytosol] | several | - | LPCAT4 | -
arm_HMR_0645: (arm) | 1-acyl-PE pool + H+ + H2O → pmet_HMR_0645 | cytosol | - | LYPLA2 or PNPLA6 or PLA2G15 or LYPLA1 or PNPLA8 | -
HMR_0645No1: (No1) | 1.5964e-07 prot_O95372 [extracellular] + pmet_HMR_0645 [cytosol] → fatty acid-LD-PE pool [cytosol] + sn-glycerol-3-PE [cytosol] | several | - | LYPLA2 | -
HMR_0646No1: (No1) | H2O [cytosol] + sn-glycerol-3-PE [cytosol] + 1.2626e-06 prot_Q9NPB8 [extracellular] → ethanolamine [cytosol] + H+ [cytosol] + sn-glycerol-3-phosphate [cytosol] | several | - | GPCPD1 | -
HMR_0645No2: (No2) | 4.6962e-06 prot_Q8IY17 [extracellular] + pmet_HMR_0645 [cytosol] → fatty acid-LD-PE pool [cytosol] + sn-glycerol-3-PE [cytosol] | several | - | PNPLA6 | -
HMR_0645No3: (No3) | 1.4172e-07 prot_Q8NCC3 [extracellular] + pmet_HMR_0645 [cytosol] → fatty acid-LD-PE pool [cytosol] + sn-glycerol-3-PE [cytosol] | several | - | PLA2G15 | -
HMR_0645No4: (No4) | 1.5964e-07 prot_O75608 [extracellular] + pmet_HMR_0645 [cytosol] → fatty acid-LD-PE pool [cytosol] + sn-glycerol-3-PE [cytosol] | several | - | LYPLA1 | -
HMR_0645No5: (No5) | 4.6962e-06 prot_Q9NP80 [extracellular] + pmet_HMR_0645 [cytosol] → fatty acid-LD-PE pool [cytosol] + sn-glycerol-3-PE [cytosol] | several | - | PNPLA8 | -
HMR_0643No2: (No2) | 1.3275e-08 prot_Q9BZM1 [extracellular] + pmet_HMR_0643 [cytosol] → 1-acyl-PE pool [cytosol] + fatty acid-LD-PE pool [cytosol] | several | - | PLA2G12A | -
HMR_0643No3: (No3) | 0.00025253 prot_P53816 [extracellular] + pmet_HMR_0643 [cytosol] → 1-acyl-PE pool [cytosol] + fatty acid-LD-PE pool [cytosol] | several | - | PLAAT3 | -
HMR_0643No4: (No4) | 1.3275e-08 prot_O60733 [extracellular] + pmet_HMR_0643 [cytosol] → 1-acyl-PE pool [cytosol] + fatty acid-LD-PE pool [cytosol] | several | - | PLA2G6 | -
HMR_0643No5: (No5) | 1.3275e-08 prot_P0C869 [extracellular] + pmet_HMR_0643 [cytosol] → 1-acyl-PE pool [cytosol] + fatty acid-LD-PE pool [cytosol] | several | - | PLA2G4B | -
HMR_0614No2: (No2) | 0.0046975 prot_Q9C0D9 [extracellular] + pmet_HMR_0614 [cytosol] → CMP [cytosol] + PE-LD pool [cytosol] | several | - | SELENOI | -
arm_HMR_0615: (arm) | 1,2-diacylglycerol-LD-PS pool + CDP-ethanolamine → pmet_HMR_0615 | cytosol | - | CEPT1 or SELENOI | -
HMR_0615No1: (No1) | 0.0046975 prot_Q9Y6K0 [extracellular] + pmet_HMR_0615 [cytosol] → CMP [cytosol] + H+ [cytosol] + PE-PS-LD pool [cytosol] | several | - | CEPT1 | -
HMR_0616No1: (No1) | CO2 [cytosol] + PE-PS-LD pool [cytosol] + 0.0052083 prot_Q9UG56 [extracellular] → PS-LD pool [cytosol] | several | - | PISD | -
arm_HMR_0660: (arm) | H2O + PS-LD pool → pmet_HMR_0660 | cytosol | - | PLD1 or PLD3 or PLD2 | -
HMR_0660No1: (No1) | 0.00029869 prot_Q13393 [extracellular] + pmet_HMR_0660 [cytosol] → phosphatidate-LD-PS pool [cytosol] + serine [cytosol] | several | - | PLD1 | -
arm_HMR_0599: (arm) | H2O + phosphatidate-LD-PS pool → pmet_HMR_0599 | cytosol | - | PLPP1 or LPIN2 or PLPPR2 or LPIN1 or PLPP5 | -
HMR_0599No1: (No1) | 7.8468e-07 prot_O14494 [extracellular] + pmet_HMR_0599 [cytosol] → 1,2-diacylglycerol-LD-PS pool [cytosol] + Pi [cytosol] | several | - | PLPP1 | -
HMR_0599No2: (No2) | 7.8468e-07 prot_Q92539 [extracellular] + pmet_HMR_0599 [cytosol] → 1,2-diacylglycerol-LD-PS pool [cytosol] + Pi [cytosol] | several | - | LPIN2 | -
HMR_0599No3: (No3) | 7.8468e-07 prot_Q96GM1 [extracellular] + pmet_HMR_0599 [cytosol] → 1,2-diacylglycerol-LD-PS pool [cytosol] + Pi [cytosol] | several | - | PLPPR2 | -
HMR_0599No4: (No4) | 7.8468e-07 prot_Q14693 [extracellular] + pmet_HMR_0599 [cytosol] → 1,2-diacylglycerol-LD-PS pool [cytosol] + Pi [cytosol] | several | - | LPIN1 | -
HMR_0599No5: (No5) | 7.8468e-07 prot_Q8NEB5 [extracellular] + pmet_HMR_0599 [cytosol] → 1,2-diacylglycerol-LD-PS pool [cytosol] + Pi [cytosol] | several | - | PLPP5 | -
HMR_0660No2: (No2) | 0.00029869 prot_Q8IV08 [extracellular] + pmet_HMR_0660 [cytosol] → phosphatidate-LD-PS pool [cytosol] + serine [cytosol] | several | - | PLD3 | -
HMR_0660No3: (No3) | 0.00029869 prot_O14939 [extracellular] + pmet_HMR_0660 [cytosol] → phosphatidate-LD-PS pool [cytosol] + serine [cytosol] | several | - | PLD2 | -
HMR_0615No2: (No2) | 0.0046975 prot_Q9C0D9 [extracellular] + pmet_HMR_0615 [cytosol] → CMP [cytosol] + H+ [cytosol] + PE-PS-LD pool [cytosol] | several | - | SELENOI | -
HMR_0648No2: (No2) | 5.1071e-06 prot_P35790 [extracellular] + pmet_HMR_0648 [cytosol] → ADP [cytosol] + ethanolamine-phosphate [cytosol] + H+ [cytosol] | several | - | CHKA | -
HMR_0648No3: (No3) | pmet_HMR_0648 [cytosol] + 1.7361 prot_Q9HBU6 [extracellular] → ADP [cytosol] + ethanolamine-phosphate [cytosol] + H+ [cytosol] | several | - | ETNK1 | -
HMR_0597No2: (No2) | 7.8468e-07 prot_Q92539 [extracellular] + pmet_HMR_0597 [cytosol] → 1,2-diacylglycerol-LD-PC pool [cytosol] + Pi [cytosol] | several | - | LPIN2 | -
HMR_0597No3: (No3) | 7.8468e-07 prot_Q96GM1 [extracellular] + pmet_HMR_0597 [cytosol] → 1,2-diacylglycerol-LD-PC pool [cytosol] + Pi [cytosol] | several | - | PLPPR2 | -
HMR_0597No4: (No4) | 7.8468e-07 prot_Q14693 [extracellular] + pmet_HMR_0597 [cytosol] → 1,2-diacylglycerol-LD-PC pool [cytosol] + Pi [cytosol] | several | - | LPIN1 | -
HMR_0597No5: (No5) | 7.8468e-07 prot_Q8NEB5 [extracellular] + pmet_HMR_0597 [cytosol] → 1,2-diacylglycerol-LD-PC pool [cytosol] + Pi [cytosol] | several | - | PLPP5 | -
HMR_0589No2: (No2) | 1.4172e-07 prot_Q9NRZ5 [extracellular] + pmet_HMR_0589 [cytosol] → CoA [cytosol] + phosphatidate-LD-PC pool [cytosol] | several | - | AGPAT4 | -
HMR_0589No3: (No3) | 1.4172e-07 prot_Q6ZWT7 [extracellular] + pmet_HMR_0589 [cytosol] → CoA [cytosol] + phosphatidate-LD-PC pool [cytosol] | several | - | MBOAT2 | -
HMR_0589No4: (No4) | 1.4172e-07 prot_Q9NUQ2 [extracellular] + pmet_HMR_0589 [cytosol] → CoA [cytosol] + phosphatidate-LD-PC pool [cytosol] | several | - | AGPAT5 | -
HMR_0589No5: (No5) | 1.4172e-07 prot_Q9NRZ7 [extracellular] + pmet_HMR_0589 [cytosol] → CoA [cytosol] + phosphatidate-LD-PC pool [cytosol] | several | - | AGPAT3 | -
HMR_0589No6: (No6) | 1.4172e-07 prot_O15120 [extracellular] + pmet_HMR_0589 [cytosol] → CoA [cytosol] + phosphatidate-LD-PC pool [cytosol] | several | - | AGPAT2 | -
HMR_0589No7: (No7) | 1.4172e-07 prot_Q6ZNC8 [extracellular] + pmet_HMR_0589 [cytosol] → CoA [cytosol] + phosphatidate-LD-PC pool [cytosol] | several | - | MBOAT1 | -
HMR_0589No8: (No8) | 1.4172e-07 prot_Q6UWP7 [extracellular] + pmet_HMR_0589 [cytosol] → CoA [cytosol] + phosphatidate-LD-PC pool [cytosol] | several | - | LCLAT1 | -
HMR_0589No9: (No9) | 1.4172e-07 prot_Q99943 [extracellular] + pmet_HMR_0589 [cytosol] → CoA [cytosol] + phosphatidate-LD-PC pool [cytosol] | several | - | AGPAT1 | -
arm_HMR_0590: (arm) | 1-acylglycerol-3P-LD-PE pool + acyl-CoA-LD-PE pool → pmet_HMR_0590 | cytosol | - | ABHD5 or AGPAT4 or MBOAT2 or AGPAT5 or AGPAT3 or AGPAT2 or MBOAT1 or LCLAT1 or AGPAT1 | -
HMR_0590No1: (No1) | 1.4172e-07 prot_Q8WTS1 [extracellular] + pmet_HMR_0590 [cytosol] → CoA [cytosol] + phosphatidate-LD-PE pool [cytosol] | several | - | ABHD5 | -
HMR_0590No2: (No2) | 1.4172e-07 prot_Q9NRZ5 [extracellular] + pmet_HMR_0590 [cytosol] → CoA [cytosol] + phosphatidate-LD-PE pool [cytosol] | several | - | AGPAT4 | -
HMR_0590No3: (No3) | 1.4172e-07 prot_Q6ZWT7 [extracellular] + pmet_HMR_0590 [cytosol] → CoA [cytosol] + phosphatidate-LD-PE pool [cytosol] | several | - | MBOAT2 | -
HMR_0590No4: (No4) | 1.4172e-07 prot_Q9NUQ2 [extracellular] + pmet_HMR_0590 [cytosol] → CoA [cytosol] + phosphatidate-LD-PE pool [cytosol] | several | - | AGPAT5 | -
HMR_0590No5: (No5) | 1.4172e-07 prot_Q9NRZ7 [extracellular] + pmet_HMR_0590 [cytosol] → CoA [cytosol] + phosphatidate-LD-PE pool [cytosol] | several | - | AGPAT3 | -
HMR_0590No6: (No6) | 1.4172e-07 prot_O15120 [extracellular] + pmet_HMR_0590 [cytosol] → CoA [cytosol] + phosphatidate-LD-PE pool [cytosol] | several | - | AGPAT2 | -
HMR_0590No7: (No7) | 1.4172e-07 prot_Q6ZNC8 [extracellular] + pmet_HMR_0590 [cytosol] → CoA [cytosol] + phosphatidate-LD-PE pool [cytosol] | several | - | MBOAT1 | -
HMR_0590No8: (No8) | 1.4172e-07 prot_Q6UWP7 [extracellular] + pmet_HMR_0590 [cytosol] → CoA [cytosol] + phosphatidate-LD-PE pool [cytosol] | several | - | LCLAT1 | -
HMR_0590No9: (No9) | 1.4172e-07 prot_Q99943 [extracellular] + pmet_HMR_0590 [cytosol] → CoA [cytosol] + phosphatidate-LD-PE pool [cytosol] | several | - | AGPAT1 | -
arm_HMR_0591: (arm) | 1-acylglycerol-3P-LD-PS pool + acyl-CoA-LD-PS pool → pmet_HMR_0591 | cytosol | - | ABHD5 or AGPAT4 or MBOAT2 or AGPAT5 or AGPAT3 or AGPAT2 or MBOAT1 or LCLAT1 or AGPAT1 | -
HMR_0591No1: (No1) | 1.4172e-07 prot_Q8WTS1 [extracellular] + pmet_HMR_0591 [cytosol] → CoA [cytosol] + phosphatidate-LD-PS pool [cytosol] | several | - | ABHD5 | -
HMR_0591No2: (No2) | 1.4172e-07 prot_Q9NRZ5 [extracellular] + pmet_HMR_0591 [cytosol] → CoA [cytosol] + phosphatidate-LD-PS pool [cytosol] | several | - | AGPAT4 | -
HMR_0591No3: (No3) | 1.4172e-07 prot_Q6ZWT7 [extracellular] + pmet_HMR_0591 [cytosol] → CoA [cytosol] + phosphatidate-LD-PS pool [cytosol] | several | - | MBOAT2 | -
HMR_0591No4: (No4) | 1.4172e-07 prot_Q9NUQ2 [extracellular] + pmet_HMR_0591 [cytosol] → CoA [cytosol] + phosphatidate-LD-PS pool [cytosol] | several | - | AGPAT5 | -
HMR_0591No5: (No5) | 1.4172e-07 prot_Q9NRZ7 [extracellular] + pmet_HMR_0591 [cytosol] → CoA [cytosol] + phosphatidate-LD-PS pool [cytosol] | several | - | AGPAT3 | -
HMR_0591No6: (No6) | 1.4172e-07 prot_O15120 [extracellular] + pmet_HMR_0591 [cytosol] → CoA [cytosol] + phosphatidate-LD-PS pool [cytosol] | several | - | AGPAT2 | -
HMR_0591No7: (No7) | 1.4172e-07 prot_Q6ZNC8 [extracellular] + pmet_HMR_0591 [cytosol] → CoA [cytosol] + phosphatidate-LD-PS pool [cytosol] | several | - | MBOAT1 | -
HMR_0591No8: (No8) | 1.4172e-07 prot_Q6UWP7 [extracellular] + pmet_HMR_0591 [cytosol] → CoA [cytosol] + phosphatidate-LD-PS pool [cytosol] | several | - | LCLAT1 | -
HMR_0591No9: (No9) | 1.4172e-07 prot_Q99943 [extracellular] + pmet_HMR_0591 [cytosol] → CoA [cytosol] + phosphatidate-LD-PS pool [cytosol] | several | - | AGPAT1 | -
arm_HMR_0592: (arm) | 1-acylglycerol-3P-LD-PI pool + acyl-CoA-LD-PI pool → pmet_HMR_0592 | cytosol | - | ABHD5 or AGPAT4 or MBOAT2 or AGPAT5 or AGPAT3 or AGPAT2 or MBOAT1 or LCLAT1 or AGPAT1 | -
HMR_0592No1: (No1) | 1.4172e-07 prot_Q8WTS1 [extracellular] + pmet_HMR_0592 [cytosol] → CoA [cytosol] + phosphatidate-LD-PI pool [cytosol] | several | - | ABHD5 | -